Valine, leucine, and isoleucine metabolism in Homo sapiens
Subsystem of blankName (QuantitativeBiology/ai-hackathon-humangem), a genome-scale metabolic model of Homo sapiens. It holds 53 reactions and 68 genes.

1. L-Valine:2-oxoglutarate aminotransferase, EC 2.6.1.42
   AKG + valine → 3-methyl-2-oxobutyrate + glutamate  (cytosol)
   Genes: BCAT1

2. Formation of 2-Hydroxy-Isovalerate, EC 1.1.1.27
   3-methyl-2-oxobutyrate + H+ + NADH ⇌ NAD+ + 2-Hydroxy-Isovalerate  (cytosol)
   Genes: LDHB or LDHA or LDHC or LDHAL6A or LDHD or LDHAL6B
   Evidence: PMID 1429566
   Note: https://www.springer.com/gp/book/9789400957800

3. L-Leucine:2-oxoglutarate aminotransferase, EC 2.6.1.42
   AKG + isoleucine → 2-oxo-3-methylvalerate + glutamate  (cytosol)
   Genes: BCAT1

4. Formation of 2-Hydroxy-3-Methyl-Valerate, EC 1.1.1.27
   2-oxo-3-methylvalerate + H+ + NADH ⇌ NAD+ + 2-Hydroxy-3-Methyl-Valerate  (cytosol)
   Genes: LDHB or LDHA or LDHC or LDHAL6A or LDHD or LDHAL6B
   Evidence: PMID 1429566
   Note: https://www.springer.com/gp/book/9789400957800

5. (S)-Methylmalonate semialdehyde:NAD+ oxidoreductase, EC 1.2.1.3
   2-methyl-3-oxopropanoate + H2O + NAD+ → 2 H+ + methylmalonate + NADH  (cytosol)
   Genes: ALDH3A2 or ALDH2 or ALDH1B1 or ALDH9A1 or ALDH7A1
   Evidence: PMID 10947204, 10989432, 1527093, 16683190, 8120000, 8155713, 8634152, 9787093

6. L-Leucine:2-oxoglutarate aminotransferase, EC 2.6.1.42, 2.6.1.6
   AKG + leucine → 4-methyl-2-oxopentanoate + glutamate  (cytosol)
   Genes: BCAT1

7. MAR06924, EC 1.13.11.-
   4-methyl-2-oxopentanoate + O2 → beta-hydroxy-beta-methylbutyrate + CO2  (cytosol)
   Genes: ALOXE3 or ALOX12B or IDO2
   Evidence: PMID 11027593, 11027593, 11027593, 11027593

8. MAR06925, EC 1.1.1.-
   4-methyl-2-oxopentanoate + H+ + NADH ⇌ alpha-hydroxyisocaproic acid + NAD+  (cytosol)
   Genes: HSD17B14 or HSD3B7 or DHRS2 or HTATIP2 or RDH10 or MDH1B or RDH12 or CBR4 or CTBP1 or RDH13 or BDH2 or HSD11B1L or SDR9C7 or SDR16C5 or HSD11B2 or SDR42E2 or SDR42E1 or WWOX or AKR1C1 or ADH5 or AKR1B10 or HSD17B11 or AKR1C4 or HSD17B8 or AKR1B15 or RDH14
   Evidence: PMID 6434570, 6688766

9. MAR06927, EC 6.4.1.4
   2-methylglutaconic acid + CoA + H+ ⇌ 2-methylglutaconyl-CoA + H2O  (mitochondria)
   Genes: MCCC1 and MCCC2
   Evidence: PMID 7059658

10. MAR06926, EC 6.4.1.4
   2-methylglutaconyl-CoA + ADP + H+ + Pi ⇌ ATP + HCO3- + tiglyl-CoA  (mitochondria)
   Genes: MCCC1 and MCCC2
   Evidence: PMID 7059658

11. propanoyl-CoA:carbon-dioxide ligase (ADP-forming), EC 6.4.1.3
   ATP + HCO3- + propanoyl-CoA → ADP + H+ + methylmalonyl-CoA + Pi  (mitochondria)
   Genes: PCCB and PCCA
   Evidence: PMID 2740237, 6765947

12. Methylmalonyl-CoA epimerase, EC 5.1.99.1
   methylmalonyl-CoA → (R)-methylmalonyl-CoA  (mitochondria)
   Genes: MCEE
   Evidence: PMID 11481338, 2862845, 3071715, 13934211, 11481338

13. (R)-Methylmalonyl-CoA CoA-carbonylmutase, EC 5.4.99.2
   (R)-methylmalonyl-CoA → succinyl-CoA  (mitochondria)
   Genes: MMUT
   Evidence: PMID 2453061, 6124211, 9285782

14. (S)-methylmalonyl-CoA carboxy-lyase (propanoyl-CoA-forming), EC 4.1.1.9
   H+ + methylmalonyl-CoA → CO2 + propanoyl-CoA  (mitochondria)
   Genes: MLYCD

15. Propionyladenylate:CoA propionyltransferase, EC 6.2.1.1, 6.2.1.17
   AMP + H+ + propanoyl-CoA ⇌ CoA + propinol adenylate  (mitochondria)
   Genes: ACSS3 or ACSS2 or ACSS1
   Evidence: PMID 10843999, 1924964, 2009071, 2884217, 7341659

16. (S)-Methylmalonyl Coenzyme A Hydrolase, EC 3.1.2.17
   H2O + methylmalonyl-CoA ⇌ CoA + H+ + methylmalonate  (mitochondria)
   Evidence: PMID 3071714, 6885824

17. (S)-Methylmalonyl-CoA hydrolase, EC 3.1.2.17, 1.2.1.18
   CoA + H+ + methylmalonate → (R)-methylmalonyl-CoA + H2O  (mitochondria)
   Genes: ALDH6A1
   Evidence: PMID 3071714, 6885824

18. 3-Methylcrotonoyl-CoA:carbon-dioxide ligase (ADP-forming), EC 6.4.1.4
   3-methylcrotonyl-CoA + ATP + HCO3- → 3-methylglutaconyl-CoA + ADP + H+ + Pi  (mitochondria)
   Genes: MCCC1 and MCCC2
   Evidence: PMID 11401427

19. (S)-3-Hydroxy-3-methylglutaryl-CoA hydro-lyase (trans-3-methylglutaconyl-CoA-forming), EC 4.2.1.18
   3-methylglutaconyl-CoA + H2O ⇌ HMG-CoA  (mitochondria)
   Genes: AUH
   Evidence: PMID 3071703

20. Formation of 3-Methyl-Glutaconate
   3-methylglutaconyl-CoA + H2O → CoA + H+ + 3-Methyl-Glutaconate  (mitochondria)
   Evidence: PMID 7603789
   Note: ISBN:9789400957800

21. (2S,3S)-3-Hydroxy-2-methylbutanoyl-CoA hydro-liase, EC 4.2.1.17
   H2O + tiglyl-CoA → (S)-3-hydroxy-2-methylbutyryl-CoA  (mitochondria)
   Genes: ECHS1
   Evidence: PMID 10671535, 12467702

22. (2S,3S)-3-hydroxy-2-methylbutanoyl-CoA:NAD+ oxidoreductase, EC 1.1.1.178, 1.1.1.35
   (S)-3-hydroxy-2-methylbutyryl-CoA + NAD+ ⇌ 2-methylacetoacetyl-CoA + H+ + NADH  (mitochondria)
   Genes: HSD17B10 or HADH
   Evidence: PMID 10329704, 7639524, 8687463

23. acetyl-CoA:propanoyl-CoA 2-C-acetyltransferase, EC 2.3.1.16
   2-methylacetoacetyl-CoA + CoA → acetyl-CoA + propanoyl-CoA  (mitochondria)
   Genes: HADHA and HADHB and ACAA2
   Evidence: PMID 10064897, 1121274, 15043762, 2575092, 6378901, 7958339

24. Acetylation of Isoleucine
   acetyl-CoA + isoleucine → CoA + H+ + Acetyl Isoleucine (Chemspider Id: 9964364)  (mitochondria)
   Evidence: PMID 24816252

25. Acetylation of Leucine
   acetyl-CoA + leucine → CoA + H+ + N-Acetylleucine  (mitochondria)
   Evidence: PMID 24816252

26. Formation of 2-Methyl-3-Hydroxy-Butyrate
   (S)-3-hydroxy-2-methylbutyryl-CoA + H2O → CoA + H+ + 2-Methyl-3-Hydroxy-Butyrate  (mitochondria)
   Evidence: PMID 10755375, 1861461, 8487503
   Note: ISBN:9789400957800

27. (S)-3-Hydroxyisobutyryl-CoA hydro-lyase, EC 4.2.1.17
   H2O + methacrylyl-CoA → 3-hydroxyisobutyryl-CoA  (mitochondria)
   Genes: ECHS1
   Evidence: PMID 10671535, 12467702

28. 3-Hydroxy-2-methylpropanoyl-CoA hydrolase, EC 3.1.2.4
   3-hydroxyisobutyryl-CoA + H2O → 3-hydroxyisobutyrate + CoA + H+  (mitochondria)
   Genes: HIBCH
   Evidence: PMID 11580916, 8188708, 8824301

29. 3-Hydroxy-2-methylpropanoate:NAD+ oxidoreductase, EC 1.1.1.31, 1.1.1.35
   3-hydroxyisobutyrate + NAD+ → 2-methyl-3-oxopropanoate + H+ + NADH  (mitochondria)
   Genes: HSD17B10 or HIBADH or HADH
   Evidence: PMID 10329704, 10989433, 16466957, 16794601, 6773478, 8313870, 8687463

30. MAR03761, EC 1.2.1.18
   2-methyl-3-oxopropanoate + CoA + NAD+ → (R)-methylmalonyl-CoA + H+ + NADH  (mitochondria)
   Genes: ALDH6A1
   Evidence: PMID 10989432, 2768248

31. 2-Methyl-3-oxopropanoate:NAD+ oxidoreductase (CoA-propanoylating), EC 1.2.1.27
   2-methyl-3-oxopropanoate + CoA + NAD+ → CO2 + NADH + propanoyl-CoA  (mitochondria)
   Genes: ALDH6A1
   Evidence: PMID 10989432, 1527093, 2768248, 8120000

32. L-3-amino-isobutanoate:2-oxoglutarate aminotransferase, EC 2.6.1.22
   2-methyl-3-oxopropanoate + glutamate ⇌ AKG + L-3-amino-isobutanoate  (mitochondria)
   Genes: ABAT

33. L-Valine:2-oxoglutarate aminotransferase, EC 2.6.1.42
   AKG + valine → 3-methyl-2-oxobutyrate + glutamate  (mitochondria)
   Genes: BCAT2
   Evidence: PMID 12234469, 12504794, 8938168, 9681479, 974100

34. MAR20174, EC 1.2.4.4
   3-methyl-2-oxobutyrate + H+ + thiamin-PP → CO2 + 2-(2-methyl-1-hydroxypropyl)thiamine diphosphate  (mitochondria)
   Genes: BCKDHA and BCKDHB
   Evidence: PMID 29752936

35. 3-methyl-2-oxobutanoate:[dihydrolipoyllysine-residue (2-methylpropanoyl)transferase] lipoyllysine 2-oxidoreductase (decarboxylating, acceptor-2-methylpropanoylating), EC 1.2.4.4
   lipoamide + 2-(2-methyl-1-hydroxypropyl)thiamine diphosphate → S-(2-methylpropanoyl)-dihydrolipoamide + thiamin-PP  (mitochondria)
   Genes: BCKDHB and DBT and BCKDHA
   Evidence: PMID 11839747, 12387880, 15576032

36. 2-methylpropanoyl-CoA:enzyme N6-(dihydrolipoyl)lysine S-(2-methylpropanoyl)transferase, EC 2.3.1.168
   CoA + S-(2-methylpropanoyl)-dihydrolipoamide ⇌ dihydrolipoamide + isobutyryl-CoA  (mitochondria)
   Genes: DBT
   Evidence: PMID 9665099, 2699399, 9665099, 2699399

37. MAR20175, EC 1.2.4.4
   2-oxo-3-methylvalerate + H+ + thiamin-PP → CO2 + 2-(2-methyl-1-hydroxybutyl)thiamine diphosphate  (mitochondria)
   Genes: BCKDHA and BCKDHB
   Evidence: PMID 29752936

38. (S)-3-Methyl-2-oxopentanoate:[dihydrolipoyllysine-residue (2-methylpropanoyl)transferase] lipoyllysine 2-oxidoreductase (decarboxylating, acceptor-2-methylpropanoylating), EC 1.2.4.4
   lipoamide + 2-(2-methyl-1-hydroxybutyl)thiamine diphosphate → S-(2-methylbutanoyl)-dihydrolipoamide + thiamin-PP  (mitochondria)
   Genes: BCKDHB and DBT and BCKDHA
   Evidence: PMID 11839747, 12387880, 15576032

39. (S)-2-methylbutanoyl-CoA:enzyme N6-(dihydrolipoyl)lysine S-(2-methylbutanoyl)transferase, EC 2.3.1.168
   CoA + S-(2-methylbutanoyl)-dihydrolipoamide → 2-methylbutyryl-CoA + dihydrolipoamide  (mitochondria)
   Genes: DBT
   Evidence: PMID 1943690

40. MAR20176, EC 1.2.4.4
   4-methyl-2-oxopentanoate + H+ + thiamin-PP → CO2 + 2-(3-methyl-1-hydroxybutyl)thiamine diphosphate  (mitochondria)
   Genes: BCKDHA and BCKDHB
   Evidence: PMID 29752936

41. 4-methyl-2-oxopentanoate:[dihydrolipoyllysine-residue (2-methylpropanoyl)transferase] lipoyllysine 2-oxidoreductase (decarboxylating, acceptor-2-methylpropanoylating), EC 1.2.4.4
   lipoamide + 2-(3-methyl-1-hydroxybutyl)thiamine diphosphate → S-(3-methylbutanoyl)-dihydrolipoamide + thiamin-PP  (mitochondria)
   Genes: BCKDHB and DBT and BCKDHA
   Evidence: PMID 11839747, 12387880, 15576032

42. 3-methylbutanoyl-CoA:enzyme N6-(dihydrolipoyl)lysine S-(3-methylbutanoyl)transferase, EC 2.3.1.168
   CoA + S-(3-methylbutanoyl)-dihydrolipoamide → dihydrolipoamide + isovaleryl-CoA  (mitochondria)
   Genes: DBT
   Evidence: PMID 1943690

43. MAR03792, EC 2.6.1.22, 2.6.1.40
   2-methyl-3-oxopropanoate + glutamate ⇌ AKG + D-3-amino-isobutanoate  (mitochondria)
   Genes: AGXT2 or ABAT
   Evidence: PMID 5773299

44. L-Leucine:2-oxoglutarate aminotransferase, EC 2.6.1.42
   AKG + isoleucine → 2-oxo-3-methylvalerate + glutamate  (mitochondria)
   Genes: BCAT2
   Evidence: PMID 12234469, 12504794, 8938168, 9681479, 974100

45. L-Leucine:2-oxoglutarate aminotransferase, EC 2.6.1.42, 2.6.1.6
   AKG + leucine → 4-methyl-2-oxopentanoate + glutamate  (mitochondria)
   Genes: BCAT2
   Evidence: PMID 12234469, 12504794, 8938168, 9681479, 974100

46. (S)-Methylmalonate semialdehyde:NAD+ oxidoreductase, EC 1.2.1.3, 1.2.3.1
   2-methyl-3-oxopropanoate + H2O + NAD+ → 2 H+ + methylmalonate + NADH  (mitochondria)
   Genes: ALDH3A2 or ALDH2 or ALDH1B1 or AOX1 or ALDH9A1 or ALDH7A1
   Evidence: PMID 10947204, 10989432, 1527093, 16683190, 8120000, 8155713, 8634152, 9787093

47. (S)-Methylmalonate semialdehyde:oxygen oxidoreductase, EC 1.2.3.1
   2-methyl-3-oxopropanoate + H2O + O2 → H+ + H2O2 + methylmalonate  (cytosol)
   Genes: AOX1
   Evidence: PMID 11569919, 16143537

48. Methylmalonyl Coenzyme A Decarboxylase, EC 4.1.1.9
   H+ + methylmalonyl-CoA → CO2 + propanoyl-CoA  (cytosol)
   Genes: MLYCD
   Evidence: PMID 12123667, 12955715

49. Methylmalonyl Coenzyme A Decarboxylase, Peroxisomal, EC 4.1.1.9
   H+ + methylmalonyl-CoA → CO2 + propanoyl-CoA  (peroxisome)
   Genes: MLYCD
   Evidence: PMID 12123667, 12955715

50. Glycine N-Acyltransferase, Phenylacetate, EC 2.3.1.13
   glycine + phenylacetyl-CoA → CoA + H+ + Phenylacetylglycine_phacgly  (cytosol)

51. Formation of 3-Hydroxy-3-Methyl-Glutarate
   H2O + HMG-CoA → CoA + H+ + 3-Hydroxy-3-Methyl-Glutarate  (cytosol)
   Evidence: PMID 11755680, 20470824
   Note: https://www.springer.com/gp/book/9789400957800

52. Formation of 3-Methyl-Glutarate
   H+ + NADPH + 3-Methyl-Glutaconate → NADP+ + 3-Methyl-Glutarate  (cytosol)
   Evidence: PMID 20882351, 21050883
   Note: ISBN:9789400957800

53. Formation of 3-Hydroxy-Isovalerate
   H2O + 3-Hydroxyisovaleryl Coenzyme A → CoA + H+ + 3-Hydroxyisovaleric Acid  (mitochondria)
   Evidence: PMID 4684367, 7116632
   Note: ISBN:9783642157196;https://www.springer.com/gp/book/9789400957800